Transport in Bordetella hinzii
Subsystem of KBase model GCF_001078275.1, a genome-scale metabolic model of Bordetella hinzii. It holds 60 reactions and 93 genes.
The model file names no subsystems; reactions are grouped by the subsystem or pathway that their identifiers have in BiGG, VMH, KEGG or MetaCyc, so a group may be only a fragment of its pathway.

1. Transport of dicarboxylates, extracellular (rxn05561_c0), EC 2.A.56.-.-
   H+ [extracellular space] + Fumarate [extracellular space] <-> H+ [cytosol] + Fumarate [cytosol]
   Genes: (ACR54_RS04320 and ACR54_RS09815 and ACR54_RS18815 and ACR54_RS11435 and ACR54_RS18770 and ACR54_RS04130) or (ACR54_RS01625 and ACR54_RS17925)

2. Transport of succinate, extracellular (rxn05654_c0), EC 2.A.56.-.-
   Succinate [extracellular space] + H+ [extracellular space] <-> Succinate [cytosol] + H+ [cytosol]
   Genes: (ACR54_RS04320 and ACR54_RS09815 and ACR54_RS18815 and ACR54_RS11435 and ACR54_RS18770 and ACR54_RS04130) or (ACR54_RS01625 and ACR54_RS17925)

3. L-methionine R-oxide transport via ABC system (rxn05614_c0)
   H2O [cytosol] + ATP [cytosol] + L-methionine R-oxide [extracellular space] -> ADP [cytosol] + Phosphate [cytosol] + H+ [cytosol] + L-methionine R-oxide [cytosol]
   Genes: ACR54_RS11385 and ACR54_RS19415 and ACR54_RS21170 and ACR54_RS19410

4. Lead (Pb+2) ABC transporter (rxn10344_c0)
   H2O [cytosol] + ATP [cytosol] + Pb [cytosol] -> ADP [cytosol] + Phosphate [cytosol] + H+ [cytosol] + Pb [extracellular space]
   Genes: ACR54_RS13625 and ACR54_RS10835 and ACR54_RS12680

5. oligopeptide-transporting ATPase (rxn05542_c0), EC 3.6.3.23, 3.A.1.5.-
   H2O [cytosol] + ATP [cytosol] + L-alanylglycine [extracellular space] -> ADP [cytosol] + Phosphate [cytosol] + H+ [cytosol] + L-alanylglycine [cytosol]
   Genes: (ACR54_RS18155 and ACR54_RS05175 and ACR54_RS04390 and ACR54_RS12555 and ACR54_RS07165) or ACR54_RS14670 or (ACR54_RS04590 and ACR54_RS22920 and ACR54_RS05180 and ACR54_RS18160 and ACR54_RS12560 and ACR54_RS21400 and ACR54_RS07160 and ACR54_RS03460 and ACR54_RS04395) or (ACR54_RS12575 and ACR54_RS05195 and ACR54_RS04410 and ACR54_RS05650 and ACR54_RS11865) or (ACR54_RS16880 and ACR54_RS14660 and ACR54_RS09870 and ACR54_RS18200 and ACR54_RS07175 and ACR54_RS08415)

6. Dipeptide transport via ABC system (ala-thr) (rxn05545_c0), EC 3.A.1.5.-
   H2O [cytosol] + ATP [cytosol] + ala-L-Thr-L [extracellular space] -> ADP [cytosol] + Phosphate [cytosol] + H+ [cytosol] + ala-L-Thr-L [cytosol]
   Genes: (ACR54_RS18155 and ACR54_RS05175 and ACR54_RS04390 and ACR54_RS12555 and ACR54_RS07165) or ACR54_RS14670 or (ACR54_RS04590 and ACR54_RS22920 and ACR54_RS05180 and ACR54_RS18160 and ACR54_RS12560 and ACR54_RS21400 and ACR54_RS07160 and ACR54_RS03460 and ACR54_RS04395) or (ACR54_RS12575 and ACR54_RS05195 and ACR54_RS04410 and ACR54_RS05650 and ACR54_RS11865) or (ACR54_RS16880 and ACR54_RS14660 and ACR54_RS09870 and ACR54_RS18200 and ACR54_RS07175 and ACR54_RS08415)

7. phosphate ABC transporter permease protein (rxn11268_c0)
   PPi [cytosol] + H+ [cytosol] -> PPi [extracellular space] + H+ [extracellular space]
   Genes: ACR54_RS07520

8. Dipeptide transport via ABC system (ala-glu) (rxn05541_c0), EC 3.A.1.5.-
   H2O [cytosol] + ATP [cytosol] + ala-L-glu-L [extracellular space] -> ADP [cytosol] + Phosphate [cytosol] + H+ [cytosol] + ala-L-glu-L [cytosol]
   Genes: (ACR54_RS18155 and ACR54_RS05175 and ACR54_RS04390 and ACR54_RS12555 and ACR54_RS07165) or ACR54_RS14670 or (ACR54_RS04590 and ACR54_RS22920 and ACR54_RS05180 and ACR54_RS18160 and ACR54_RS12560 and ACR54_RS21400 and ACR54_RS07160 and ACR54_RS03460 and ACR54_RS04395) or (ACR54_RS12575 and ACR54_RS05195 and ACR54_RS04410 and ACR54_RS05650 and ACR54_RS11865) or (ACR54_RS16880 and ACR54_RS14660 and ACR54_RS09870 and ACR54_RS18200 and ACR54_RS07175 and ACR54_RS08415)

9. salicin transport via PEP:Pyr PTS (rxn05647_c0)
   Phosphoenolpyruvate [cytosol] + Salicin [extracellular space] <-> Pyruvate [cytosol] + Salicin-6P [cytosol]
   Genes: ACR54_RS09390

10. oligopeptide-transporting ATPase (rxn05539_c0), EC 3.6.3.23, 3.A.1.5.-
   H2O [cytosol] + ATP [cytosol] + Cys-Gly [extracellular space] -> ADP [cytosol] + Phosphate [cytosol] + H+ [cytosol] + Cys-Gly [cytosol]
   Genes: (ACR54_RS18155 and ACR54_RS05175 and ACR54_RS04390 and ACR54_RS12555 and ACR54_RS07165) or ACR54_RS14670 or (ACR54_RS04590 and ACR54_RS22920 and ACR54_RS05180 and ACR54_RS18160 and ACR54_RS12560 and ACR54_RS21400 and ACR54_RS07160 and ACR54_RS03460 and ACR54_RS04395) or (ACR54_RS12575 and ACR54_RS05195 and ACR54_RS04410 and ACR54_RS05650 and ACR54_RS11865) or (ACR54_RS16880 and ACR54_RS14660 and ACR54_RS09870 and ACR54_RS18200 and ACR54_RS07175 and ACR54_RS08415)

11. transport of (r)-3-hydroxybutanoate [extraorganism-cytosol](passive) (rxn12405_c0)
   (R)-3-Hydroxybutanoate [extracellular space] <-> (R)-3-Hydroxybutanoate [cytosol]
   Genes: ACR54_RS17795

12. Ammonia transport via diffusion (rxn05466_c0)
   NH3 [extracellular space] <-> NH3 [cytosol]
   Genes: ACR54_RS13960

13. hexanesulfonate transport via ABC system (rxn05585_c0)
   H2O [cytosol] + ATP [cytosol] + hexanesulfonate [extracellular space] -> ADP [cytosol] + Phosphate [cytosol] + H+ [cytosol] + hexanesulfonate [cytosol]
   Genes: ACR54_RS07820 and ACR54_RS18460 and ACR54_RS05985 and ACR54_RS18470 and ACR54_RS18465 and ACR54_RS18455

14. oligopeptide-transporting ATPase (rxn05535_c0), EC 3.6.3.23, 3.A.1.5.-
   H2O [cytosol] + ATP [cytosol] + Gly-Met [extracellular space] -> ADP [cytosol] + Phosphate [cytosol] + H+ [cytosol] + Gly-Met [cytosol]
   Genes: (ACR54_RS18155 and ACR54_RS05175 and ACR54_RS04390 and ACR54_RS12555 and ACR54_RS07165) or ACR54_RS14670 or (ACR54_RS04590 and ACR54_RS22920 and ACR54_RS05180 and ACR54_RS18160 and ACR54_RS12560 and ACR54_RS21400 and ACR54_RS07160 and ACR54_RS03460 and ACR54_RS04395) or (ACR54_RS12575 and ACR54_RS05195 and ACR54_RS04410 and ACR54_RS05650 and ACR54_RS11865) or (ACR54_RS16880 and ACR54_RS14660 and ACR54_RS09870 and ACR54_RS18200 and ACR54_RS07175 and ACR54_RS08415)

15. cytochrome oxidase bo3 (ubiquinol-8: 2.5 protons) (rxn10113_c0)
   0.5 O2 [cytosol] + 2.5 H+ [cytosol] + Ubiquinol-8 [cytosol] -> H2O [cytosol] + 2.5 H+ [extracellular space] + Ubiquinone-8 [cytosol]
   Genes: (ACR54_RS17325 and ACR54_RS06375) or (ACR54_RS06385 and ACR54_RS17335) or (ACR54_RS17340 and ACR54_RS06390) or (ACR54_RS17330 and ACR54_RS06380) or (ACR54_RS21065 and ACR54_RS21060 and ACR54_RS04650 and ACR54_RS04645) or ACR54_RS16080 or (ACR54_RS22350 and ACR54_RS22345) or (ACR54_RS21045 and ACR54_RS21050)

16. Hexadecanoate transport via proton symport (rxn10162_c0)
   H+ [extracellular space] + Palmitate [extracellular space] <-> H+ [cytosol] + Palmitate [cytosol]
   Genes: ACR54_RS06215

17. oligopeptide-transporting ATPase (rxn05533_c0), EC 3.6.3.23, 3.A.1.5.-
   H2O [cytosol] + ATP [cytosol] + ala-L-asp-L [extracellular space] -> ADP [cytosol] + Phosphate [cytosol] + H+ [cytosol] + ala-L-asp-L [cytosol]
   Genes: (ACR54_RS18155 and ACR54_RS05175 and ACR54_RS04390 and ACR54_RS12555 and ACR54_RS07165) or ACR54_RS14670 or (ACR54_RS04590 and ACR54_RS22920 and ACR54_RS05180 and ACR54_RS18160 and ACR54_RS12560 and ACR54_RS21400 and ACR54_RS07160 and ACR54_RS03460 and ACR54_RS04395) or (ACR54_RS12575 and ACR54_RS05195 and ACR54_RS04410 and ACR54_RS05650 and ACR54_RS11865) or (ACR54_RS16880 and ACR54_RS14660 and ACR54_RS09870 and ACR54_RS18200 and ACR54_RS07175 and ACR54_RS08415)

18. Gly-Phe ABC transporters (rxn12850_c0), EC 3.A.1.5.-
   H2O [cytosol] + ATP [cytosol] + Gly-Phe [extracellular space] -> ADP [cytosol] + Phosphate [cytosol] + H+ [cytosol] + Gly-Phe [cytosol]
   Genes: (ACR54_RS18155 and ACR54_RS05175 and ACR54_RS04390 and ACR54_RS12555 and ACR54_RS07165) or ACR54_RS14670 or (ACR54_RS04590 and ACR54_RS22920 and ACR54_RS05180 and ACR54_RS18160 and ACR54_RS12560 and ACR54_RS21400 and ACR54_RS07160 and ACR54_RS03460 and ACR54_RS04395) or (ACR54_RS12575 and ACR54_RS05195 and ACR54_RS04410 and ACR54_RS05650 and ACR54_RS11865) or (ACR54_RS16880 and ACR54_RS14660 and ACR54_RS09870 and ACR54_RS18200 and ACR54_RS07175 and ACR54_RS08415)

19. Gly-Cys ABC transporters (rxn12848_c0), EC 3.A.1.5.-
   H2O [cytosol] + ATP [cytosol] + Gly-Cys [extracellular space] -> ADP [cytosol] + Phosphate [cytosol] + H+ [cytosol] + Gly-Cys [cytosol]
   Genes: (ACR54_RS18155 and ACR54_RS05175 and ACR54_RS04390 and ACR54_RS12555 and ACR54_RS07165) or ACR54_RS14670 or (ACR54_RS04590 and ACR54_RS22920 and ACR54_RS05180 and ACR54_RS18160 and ACR54_RS12560 and ACR54_RS21400 and ACR54_RS07160 and ACR54_RS03460 and ACR54_RS04395) or (ACR54_RS12575 and ACR54_RS05195 and ACR54_RS04410 and ACR54_RS05650 and ACR54_RS11865) or (ACR54_RS16880 and ACR54_RS14660 and ACR54_RS09870 and ACR54_RS18200 and ACR54_RS07175 and ACR54_RS08415)

20. Xanthine ion-coupled transport (rxn05202_c0), EC 2.A.40.-.-
   H+ [extracellular space] + XAN [extracellular space] <-> H+ [cytosol] + XAN [cytosol]
   Genes: ACR54_RS02125

21. oligopeptide-transporting ATPase (rxn05547_c0), EC 3.6.3.23, 3.A.1.5.-
   H2O [cytosol] + ATP [cytosol] + Gly-Gln [extracellular space] -> ADP [cytosol] + Phosphate [cytosol] + H+ [cytosol] + Gly-Gln [cytosol]
   Genes: (ACR54_RS18155 and ACR54_RS05175 and ACR54_RS04390 and ACR54_RS12555 and ACR54_RS07165) or ACR54_RS14670 or (ACR54_RS04590 and ACR54_RS22920 and ACR54_RS05180 and ACR54_RS18160 and ACR54_RS12560 and ACR54_RS21400 and ACR54_RS07160 and ACR54_RS03460 and ACR54_RS04395) or (ACR54_RS12575 and ACR54_RS05195 and ACR54_RS04410 and ACR54_RS05650 and ACR54_RS11865) or (ACR54_RS16880 and ACR54_RS14660 and ACR54_RS09870 and ACR54_RS18200 and ACR54_RS07175 and ACR54_RS08415)

22. ATP phosphohydrolase (vitamin B12-importing) (rxn05515_c0), EC 3.6.3.33
   H2O [cytosol] + ATP [cytosol] + Vitamin B12r [extracellular space] -> ADP [cytosol] + Phosphate [cytosol] + H+ [cytosol] + Vitamin B12r [cytosol]
   Genes: ACR54_RS20795

23. D-galactonate transport via proton symport, reversible (rxn10160_c0)
   H+ [extracellular space] + D-Galactonate [extracellular space] <-> H+ [cytosol] + D-Galactonate [cytosol]
   Genes: ACR54_RS11730 and ACR54_RS02135

24. Arsenate transporter (rxn05506_c0)
   Arsenate [cytosol] -> Arsenate [extracellular space]
   Genes: ACR54_RS14280

25. Inorganic phosphate transporter (rxn05312_c0), EC 2.A.20.-.-
   Phosphate [cytosol] + H+ [cytosol] -> Phosphate [extracellular space] + H+ [extracellular space]
   Genes: ACR54_RS07520

26. Gly-Try ABC transporters (rxn12851_c0), EC 3.A.1.5.-
   H2O [cytosol] + ATP [cytosol] + Gly-Tyr [extracellular space] -> ADP [cytosol] + Phosphate [cytosol] + H+ [cytosol] + Gly-Tyr [cytosol]
   Genes: (ACR54_RS18155 and ACR54_RS05175 and ACR54_RS04390 and ACR54_RS12555 and ACR54_RS07165) or ACR54_RS14670 or (ACR54_RS04590 and ACR54_RS22920 and ACR54_RS05180 and ACR54_RS18160 and ACR54_RS12560 and ACR54_RS21400 and ACR54_RS07160 and ACR54_RS03460 and ACR54_RS04395) or (ACR54_RS12575 and ACR54_RS05195 and ACR54_RS04410 and ACR54_RS05650 and ACR54_RS11865) or (ACR54_RS16880 and ACR54_RS14660 and ACR54_RS09870 and ACR54_RS18200 and ACR54_RS07175 and ACR54_RS08415)

27. Proton sodium antiport (rxn05209_c0)
   H+ [cytosol] + Na+ [extracellular space] <-> H+ [extracellular space] + Na+ [cytosol]
   Genes: ACR54_RS01045 or ACR54_RS05655 or ACR54_RS05655

28. Tetradecanoate transport via proton symport (rxn10163_c0)
   H+ [extracellular space] + Myristic acid [extracellular space] <-> H+ [cytosol] + Myristic acid [cytosol]
   Genes: ACR54_RS06215

29. cobalt transport in/out via permease (no H+) (rxn10474_c0)
   Co2+ [cytosol] <-> Co2+ [extracellular space]
   Genes: ACR54_RS06285

30. L-methionine S-oxide transport via ABC system (rxn05613_c0)
   H2O [cytosol] + ATP [cytosol] + L-Methionine S-oxide [extracellular space] -> ADP [cytosol] + Phosphate [cytosol] + H+ [cytosol] + L-Methionine S-oxide [cytosol]
   Genes: ACR54_RS11385 and ACR54_RS19415 and ACR54_RS21170 and ACR54_RS19410

31. chlorideion transport out via diffusion (rxn10473_c0)
   Cl- [cytosol] <-> Cl- [extracellular space]
   Genes: ACR54_RS14055 and ACR54_RS04480 and ACR54_RS11125

32. oligopeptide-transporting ATPase (rxn05544_c0), EC 3.6.3.23, 3.A.1.5.-
   H2O [cytosol] + ATP [cytosol] + Ala-Leu [extracellular space] -> ADP [cytosol] + Phosphate [cytosol] + H+ [cytosol] + Ala-Leu [cytosol]
   Genes: (ACR54_RS18155 and ACR54_RS05175 and ACR54_RS04390 and ACR54_RS12555 and ACR54_RS07165) or ACR54_RS14670 or (ACR54_RS04590 and ACR54_RS22920 and ACR54_RS05180 and ACR54_RS18160 and ACR54_RS12560 and ACR54_RS21400 and ACR54_RS07160 and ACR54_RS03460 and ACR54_RS04395) or (ACR54_RS12575 and ACR54_RS05195 and ACR54_RS04410 and ACR54_RS05650 and ACR54_RS11865) or (ACR54_RS16880 and ACR54_RS14660 and ACR54_RS09870 and ACR54_RS18200 and ACR54_RS07175 and ACR54_RS08415)

33. cysteate transport via ABC system (rxn05599_c0)
   H2O [cytosol] + ATP [cytosol] + L-Cysteate [extracellular space] -> ADP [cytosol] + Phosphate [cytosol] + H+ [cytosol] + L-Cysteate [cytosol]
   Genes: ACR54_RS07820 and ACR54_RS18460 and ACR54_RS05985 and ACR54_RS18465 and ACR54_RS18455 and ACR54_RS18470

34. oligopeptide-transporting ATPase (rxn05537_c0), EC 3.6.3.23
   H2O [cytosol] + ATP [cytosol] + gly-asp-L [extracellular space] -> ADP [cytosol] + Phosphate [cytosol] + H+ [cytosol] + gly-asp-L [cytosol]
   Genes: (ACR54_RS18155 and ACR54_RS05175 and ACR54_RS04390 and ACR54_RS12555 and ACR54_RS07165) or ACR54_RS14670 or (ACR54_RS04590 and ACR54_RS22920 and ACR54_RS05180 and ACR54_RS18160 and ACR54_RS12560 and ACR54_RS21400 and ACR54_RS07160 and ACR54_RS03460 and ACR54_RS04395) or (ACR54_RS12575 and ACR54_RS05195 and ACR54_RS04410 and ACR54_RS05650 and ACR54_RS11865) or (ACR54_RS16880 and ACR54_RS14660 and ACR54_RS09870 and ACR54_RS18200 and ACR54_RS07175 and ACR54_RS08415)

35. MOPS transport via ABC system (rxn05620_c0)
   H2O [cytosol] + ATP [cytosol] + MOPS [extracellular space] -> ADP [cytosol] + Phosphate [cytosol] + H+ [cytosol] + MOPS [cytosol]
   Genes: ACR54_RS07820 and ACR54_RS18460 and ACR54_RS05985 and ACR54_RS18470 and ACR54_RS18455 and ACR54_RS18465

36. Hypoxanthine ion-coupled transport (rxn05201_c0)
   H+ [extracellular space] + HYXN [extracellular space] <-> H+ [cytosol] + HYXN [cytosol]
   Genes: ACR54_RS10755

37. Dipeptide transport via ABC system (gly-pro-L) (rxn05538_c0), EC 3.A.1.5.-
   H2O [cytosol] + ATP [cytosol] + gly-pro-L [extracellular space] -> ADP [cytosol] + Phosphate [cytosol] + H+ [cytosol] + gly-pro-L [cytosol]
   Genes: (ACR54_RS18155 and ACR54_RS05175 and ACR54_RS04390 and ACR54_RS12555 and ACR54_RS07165) or ACR54_RS14670 or (ACR54_RS04590 and ACR54_RS22920 and ACR54_RS05180 and ACR54_RS18160 and ACR54_RS12560 and ACR54_RS21400 and ACR54_RS07160 and ACR54_RS03460 and ACR54_RS04395) or (ACR54_RS12575 and ACR54_RS05195 and ACR54_RS04410 and ACR54_RS05650 and ACR54_RS11865) or (ACR54_RS16880 and ACR54_RS14660 and ACR54_RS09870 and ACR54_RS18200 and ACR54_RS07175 and ACR54_RS08415)

38. sulfate transport in via proton symport (rxn05651_c0), EC 2.A.53.-.-
   Sulfate [extracellular space] + H+ [extracellular space] <-> Sulfate [cytosol] + H+ [cytosol]
   Genes: ACR54_RS01705 and ACR54_RS07445

39. cytochrome-c oxidase (H+/e- = 2) (rxn10043_c0), EC 1.9.3.1
   0.5 O2 [cytosol] + 6 H+ [cytosol] + 2 Cytochrome c2+ [cytosol] <-> H2O [cytosol] + 4 H+ [extracellular space] + 2 Cytochrome c3+ [cytosol]
   Genes: ACR54_RS22130 and ACR54_RS22145 and ACR54_RS22150

40. Gly-Leu ABC transporters (rxn12849_c0), EC 3.A.1.5.-
   H2O [cytosol] + ATP [cytosol] + Gly-Leu [extracellular space] -> ADP [cytosol] + Phosphate [cytosol] + H+ [cytosol] + Gly-Leu [cytosol]
   Genes: (ACR54_RS18155 and ACR54_RS05175 and ACR54_RS04390 and ACR54_RS12555 and ACR54_RS07165) or ACR54_RS14670 or (ACR54_RS04590 and ACR54_RS22920 and ACR54_RS05180 and ACR54_RS18160 and ACR54_RS12560 and ACR54_RS21400 and ACR54_RS07160 and ACR54_RS03460 and ACR54_RS04395) or (ACR54_RS12575 and ACR54_RS05195 and ACR54_RS04410 and ACR54_RS05650 and ACR54_RS11865) or (ACR54_RS16880 and ACR54_RS14660 and ACR54_RS09870 and ACR54_RS18200 and ACR54_RS07175 and ACR54_RS08415)

41. Biotin ABC transporter (rxn05223_c0)
   H2O [cytosol] + ATP [cytosol] + BIOT [extracellular space] -> ADP [cytosol] + Phosphate [cytosol] + H+ [cytosol] + BIOT [cytosol]
   Genes: ACR54_RS16595 and ACR54_RS02550

42. O2 transport via diffusion (rxn05468_c0)
   O2 [extracellular space] <-> O2 [cytosol]

43. Vitamin ABC transport (rxn05187_c0)
   H2O [cytosol] + ATP [cytosol] + Vitamin B12 [extracellular space] -> ADP [cytosol] + Phosphate [cytosol] + H+ [cytosol] + Vitamin B12 [cytosol]
   Genes: ACR54_RS20795

44. choline transport via proton symport (rxn09692_c0)
   H+ [extracellular space] + Choline [extracellular space] <-> H+ [cytosol] + Choline [cytosol]
   Genes: ACR54_RS13895

45. Dipeptide transport via ABC system (gly-glu) (rxn05534_c0)
   H2O [cytosol] + ATP [cytosol] + gly-glu-L [extracellular space] -> ADP [cytosol] + Phosphate [cytosol] + H+ [cytosol] + gly-glu-L [cytosol]
   Genes: (ACR54_RS18155 and ACR54_RS05175 and ACR54_RS04390 and ACR54_RS12555 and ACR54_RS07165) or ACR54_RS14670 or (ACR54_RS04590 and ACR54_RS22920 and ACR54_RS05180 and ACR54_RS18160 and ACR54_RS12560 and ACR54_RS21400 and ACR54_RS07160 and ACR54_RS03460 and ACR54_RS04395) or (ACR54_RS12575 and ACR54_RS05195 and ACR54_RS04410 and ACR54_RS05650 and ACR54_RS11865) or (ACR54_RS16880 and ACR54_RS14660 and ACR54_RS09870 and ACR54_RS18200 and ACR54_RS07175 and ACR54_RS08415)

46. oligopeptide-transporting ATPase (rxn05540_c0), EC 3.6.3.23, 3.A.1.5.-
   H2O [cytosol] + ATP [cytosol] + Ala-Gln [extracellular space] -> ADP [cytosol] + Phosphate [cytosol] + H+ [cytosol] + Ala-Gln [cytosol]
   Genes: (ACR54_RS18155 and ACR54_RS05175 and ACR54_RS04390 and ACR54_RS12555 and ACR54_RS07165) or ACR54_RS14670 or (ACR54_RS04590 and ACR54_RS22920 and ACR54_RS05180 and ACR54_RS18160 and ACR54_RS12560 and ACR54_RS21400 and ACR54_RS07160 and ACR54_RS03460 and ACR54_RS04395) or (ACR54_RS12575 and ACR54_RS05195 and ACR54_RS04410 and ACR54_RS05650 and ACR54_RS11865) or (ACR54_RS16880 and ACR54_RS14660 and ACR54_RS09870 and ACR54_RS18200 and ACR54_RS07175 and ACR54_RS08415)

47. Uracil permease (rxn05197_c0), EC 2.A.40.-.-
   H+ [extracellular space] + Uracil [extracellular space] <-> H+ [cytosol] + Uracil [cytosol]
   Genes: ACR54_RS07880

48. Dipeptide transport via ABC system (met-ala) (rxn05536_c0), EC 3.A.1.5.-
   H2O [cytosol] + ATP [cytosol] + met-L-ala-L [extracellular space] -> ADP [cytosol] + Phosphate [cytosol] + H+ [cytosol] + met-L-ala-L [cytosol]
   Genes: (ACR54_RS18155 and ACR54_RS05175 and ACR54_RS04390 and ACR54_RS12555 and ACR54_RS07165) or ACR54_RS14670 or (ACR54_RS04590 and ACR54_RS22920 and ACR54_RS05180 and ACR54_RS18160 and ACR54_RS12560 and ACR54_RS21400 and ACR54_RS07160 and ACR54_RS03460 and ACR54_RS04395) or (ACR54_RS12575 and ACR54_RS05195 and ACR54_RS04410 and ACR54_RS05650 and ACR54_RS11865) or (ACR54_RS16880 and ACR54_RS14660 and ACR54_RS09870 and ACR54_RS18200 and ACR54_RS07175 and ACR54_RS08415)

49. Dipeptide transport via ABC system (gly-asn) (rxn05546_c0), EC 3.A.1.5.-
   H2O [cytosol] + ATP [cytosol] + gly-asn-L [extracellular space] -> ADP [cytosol] + Phosphate [cytosol] + H+ [cytosol] + gly-asn-L [cytosol]
   Genes: (ACR54_RS18155 and ACR54_RS05175 and ACR54_RS04390 and ACR54_RS12555 and ACR54_RS07165) or ACR54_RS14670 or (ACR54_RS04590 and ACR54_RS22920 and ACR54_RS05180 and ACR54_RS18160 and ACR54_RS12560 and ACR54_RS21400 and ACR54_RS07160 and ACR54_RS03460 and ACR54_RS04395) or (ACR54_RS12575 and ACR54_RS05195 and ACR54_RS04410 and ACR54_RS05650 and ACR54_RS11865) or (ACR54_RS16880 and ACR54_RS14660 and ACR54_RS09870 and ACR54_RS18200 and ACR54_RS07175 and ACR54_RS08415)

50. Octadecanoate transport via proton symport (rxn10161_c0)
   H+ [extracellular space] + ocdca [extracellular space] <-> H+ [cytosol] + ocdca [cytosol]
   Genes: ACR54_RS06215

51. oligopeptide-transporting ATPase (rxn05543_c0), EC 3.6.3.23, 3.A.1.5.-
   H2O [cytosol] + ATP [cytosol] + Ala-His [extracellular space] -> ADP [cytosol] + Phosphate [cytosol] + H+ [cytosol] + Ala-His [cytosol]
   Genes: (ACR54_RS18155 and ACR54_RS05175 and ACR54_RS04390 and ACR54_RS12555 and ACR54_RS07165) or ACR54_RS14670 or (ACR54_RS04590 and ACR54_RS22920 and ACR54_RS05180 and ACR54_RS18160 and ACR54_RS12560 and ACR54_RS21400 and ACR54_RS07160 and ACR54_RS03460 and ACR54_RS04395) or (ACR54_RS12575 and ACR54_RS05195 and ACR54_RS04410 and ACR54_RS05650 and ACR54_RS11865) or (ACR54_RS16880 and ACR54_RS14660 and ACR54_RS09870 and ACR54_RS18200 and ACR54_RS07175 and ACR54_RS08415)

52. Maltose permease MAL31 (rxn05605_c0), EC 2.A.56.-.-
   H+ [extracellular space] + L-Malate [extracellular space] <-> H+ [cytosol] + L-Malate [cytosol]
   Genes: ACR54_RS01625 and ACR54_RS17925

53. CO2 transporter via diffusion (rxn05467_c0)
   CO2 [extracellular space] <-> CO2 [cytosol]

54. transport of 4-hydroxybenzyl alcohol [extraorganism-cytosol](passive) (rxn12376_c0)
   4-Hydroxy-benzylalcohol [cytosol] -> 4-Hydroxy-benzylalcohol [extracellular space]

55. Copper transport via ABC system (rxn10481_c0)
   H2O [cytosol] + ATP [cytosol] + Cu2+ [extracellular space] -> ADP [cytosol] + Phosphate [cytosol] + Cu2+ [cytosol] + H+ [cytosol]
   Genes: ACR54_RS10835 and ACR54_RS18630 and ACR54_RS12680 and ACR54_RS13625 and ACR54_RS07015

56. Copper-transporting ATPase (rxn05528_c0), EC 3.6.3.-, 3.6.3.4, 3.A.3.-.-
   H2O [cytosol] + ATP [cytosol] + Cu2+ [cytosol] -> ADP [cytosol] + Phosphate [cytosol] + Cu2+ [extracellular space] + H+ [cytosol]
   Genes: ACR54_RS18630 and ACR54_RS13625 and ACR54_RS12680 and ACR54_RS07015 and ACR54_RS10835

57. Mg2+-importing ATPase (rxn10571_c0), EC 3.6.3.2, 7.2.2.m
   H2O [cytosol] + ATP [cytosol] + Mg [extracellular space] -> ADP [cytosol] + Phosphate [cytosol] + H+ [cytosol] + Mg [cytosol]

58. magnesium transport in/out via permease (no H+) (rxn05616_c0), EC 1.A.35.-.-
   Mg [cytosol] <-> Mg [extracellular space]
   Genes: ACR54_RS06285

59. EX_pro_L_e (rxn10945_c0)
   L-Proline [cytosol] <-> L-Proline [extracellular space]
   Genes: ACR54_RS20105

60. L-proline transport in via proton symport (rxn05638_c0)
   H+ [extracellular space] + L-Proline [extracellular space] <-> H+ [cytosol] + L-Proline [cytosol]
   Genes: ACR54_RS20105

Genes: ACR54_RS04320, ACR54_RS09815, ACR54_RS18815, ACR54_RS11435, ACR54_RS18770, ACR54_RS04130, ACR54_RS01625, ACR54_RS17925, ACR54_RS11385, ACR54_RS19415, ACR54_RS21170, ACR54_RS19410, ACR54_RS13625, ACR54_RS10835, ACR54_RS12680, ACR54_RS18155, ACR54_RS05175, ACR54_RS04390, ACR54_RS12555, ACR54_RS07165, ACR54_RS14670, ACR54_RS04590, ACR54_RS22920, ACR54_RS05180, ACR54_RS18160, ACR54_RS12560, ACR54_RS21400, ACR54_RS07160, ACR54_RS03460, ACR54_RS04395, ACR54_RS12575, ACR54_RS05195, ACR54_RS04410, ACR54_RS05650, ACR54_RS11865, ACR54_RS16880, ACR54_RS14660, ACR54_RS09870, ACR54_RS18200, ACR54_RS07175, ACR54_RS08415, ACR54_RS07520, ACR54_RS09390, ACR54_RS18630, ACR54_RS07015, ACR54_RS17795, ACR54_RS13960, ACR54_RS07820, ACR54_RS18460, ACR54_RS05985, ACR54_RS18470, ACR54_RS18465, ACR54_RS18455, ACR54_RS17325, ACR54_RS06375, ACR54_RS06385, ACR54_RS17335, ACR54_RS17340, ACR54_RS06390, ACR54_RS17330, ACR54_RS06380, ACR54_RS21065, ACR54_RS21060, ACR54_RS04650, ACR54_RS04645, ACR54_RS16080, ACR54_RS22350, ACR54_RS22345, ACR54_RS21045, ACR54_RS21050, ACR54_RS06215, ACR54_RS02125, ACR54_RS20795, ACR54_RS11730, ACR54_RS02135, ACR54_RS14280, ACR54_RS20105, ACR54_RS01045, ACR54_RS05655, ACR54_RS06285, ACR54_RS14055, ACR54_RS04480, ACR54_RS11125, ACR54_RS10755, ACR54_RS01705, ACR54_RS07445, ACR54_RS22130, ACR54_RS22145, ACR54_RS22150, ACR54_RS16595, ACR54_RS02550, ACR54_RS13895, ACR54_RS07880